One subsystem of AGORA2 Salmonella enterica subsp enterica serovar Montevideo str 80959 06, a genome-scale metabolic model of Salmonella enterica subsp enterica serovar Montevideo str 80959 06, version 2.01: 24 reactions and 18 genes.

1. oxidoreductase, EC 1.14.13.-
   2-Octaprenyl-3-methyl-6-methoxy-1,4-benzoquinone + NADPH + O2 → H2O + NADP+ + 2-Octaprenyl-3-methyl-5-hydroxy-6-methoxy-1,4-benzoquinone  (cytosol)
   Genes: 763922.3.3171_16.peg

2. 3-demethylubiquinone-9 3-o-methyltransferase, EC 2.1.1.64
   S-Adenosyl-L-methionine + 2-Octaprenyl-3-methyl-5-hydroxy-6-methoxy-1,4-benzoquinone ⇌ S-Adenosyl-L-homocysteine + Ubiquinone-8  (cytosol)
   Genes: 763922.3.1651_11.peg or 763922.3.1651_11.peg or 763922.3.1844_11.peg or 763922.3.1844_11.peg

3. S-adenosylmethione:2-demthylmenaquinone methyltransferase (menaquinone 8)
   2-Demethylmenaquinone 8 + S-Adenosyl-L-methionine ⇌ S-Adenosyl-L-homocysteine + H+ + Menaquinone 8  (cytosol)
   Genes: 763922.3.4475.peg

4. S-adenosylmethione:2-demthylmenaquinole methyltransferase (menaquinone 8), EC 2.1.1.163
   2-Demethylmenaquinol 8 + S-Adenosyl-L-methionine → S-Adenosyl-L-homocysteine + H+ + Menaquinol 8  (cytosol)

5. Chorismate pyruvate lyase, EC 4.1.3.40
   chorismate → 4-hydroxybenzoate + Pyruvate  (cytosol)
   Genes: 763922.3.1151_1.peg

6. Hydroxybenzoate octaprenyltransferase, EC 2.5.1.39
   4-hydroxybenzoate + all-trans-Octaprenyl diphosphate → 3-Octaprenyl-4-hydroxybenzoate + Diphosphate  (cytosol)
   Genes: 763922.3.1150_4.peg

7. Octaprenyl-hydroxybenzoate decarboxylase, EC 4.1.1.-
   3-Octaprenyl-4-hydroxybenzoate + H+ → 2-Octaprenylphenol + CO2  (cytosol)
   Genes: 763922.3.4467_6.peg

8. R04987, EC 1.14.13.-
   2-Octaprenylphenol + H+ + NADPH + O2 → 2-Octaprenyl-6-hydroxyphenol + H2O + NADP+  (cytosol)
   Genes: 763922.3.181.peg

9. 2-octaprenyl-6-hydroxyphenol methylase, EC 2.1.1.222, 2.1.1.64
   2-Octaprenyl-6-hydroxyphenol + S-Adenosyl-L-methionine → 2-Octaprenyl-6-methoxyphenol + S-Adenosyl-L-homocysteine + H+  (cytosol)
   Genes: 763922.3.1651_11.peg or 763922.3.1651_11.peg or 763922.3.1844_11.peg or 763922.3.1844_11.peg

10. 2-octaprenyl-6-methoxyphenol hydroxylase, EC 1.14.13.-
   2-Octaprenyl-6-methoxyphenol + O2 → 2-Octaprenyl-6-methoxy-1,4-benzoquinone + H2O  (cytosol)
   Genes: 763922.3.180.peg

11. 2-octaprenyl-6-methoxyphenol hydroxylase (anaerobic), EC 1.14.13.-
   2-Octaprenyl-6-methoxyphenol + 2 ATP + 3 H2O + NAD+ → 2-Octaprenyl-6-methoxy-1,4-benzoquinol + 2 ADP + 3 H+ + NADH + 2 phosphate  (cytosol)

12. 2-Octaprenyl-6-methoxy-benzoquinol methylase, EC 2.1.1.201
   2-Octaprenyl-6-methoxy-1,4-benzoquinol + S-Adenosyl-L-methionine → 2-Octaprenyl-3-methyl-6-methoxy- 1,4-benzoquinol + S-Adenosyl-L-homocysteine + H+  (cytosol)

13. 2-Octaprenyl-3-methyl-6-methoxy-1,4-benzoquinol hydroxylase (anaerobic), EC 1.14.13.-
   2-Octaprenyl-3-methyl-6-methoxy- 1,4-benzoquinol + 2 ATP + 3 H2O + NAD+ → 2-Octaprenyl-3-methyl-5-hydroxy-6-methoxy-1,4-benzoquinol + 2 ADP + 3 H+ + NADH + 2 phosphate  (cytosol)

14. 3-Dimethylubiquinonol 3-methyltransferase, EC 2.1.1.64
   2-Octaprenyl-3-methyl-5-hydroxy-6-methoxy-1,4-benzoquinol + S-Adenosyl-L-methionine → S-Adenosyl-L-homocysteine + H+ + Ubiquinol-8  (cytosol)

15. 2-Octaprenylphenol hydroxylase (anaerobic)
   2-Octaprenylphenol + 2 ATP + 3 H2O + NAD+ → 2-Octaprenyl-6-hydroxyphenol + 2 ADP + 3 H+ + NADH + 2 phosphate  (cytosol)

16. isochorismate synthase, EC 5.4.99.6
   chorismate ⇌ Isochorismate  (cytosol)
   Genes: 763922.3.1622.peg

17. 2-succinyl-5-enolpyruvyl-6-hydroxy-3-cyclohexene-1-carboxylic-acid synthase, EC 2.2.1.9
   2-Oxoglutarate + H+ + Isochorismate → 2-Succinyl-5-enolpyruvyl-6-hydroxy-3-cyclohexene-1-carboxylate + CO2  (cytosol)
   Genes: 763922.3.1623.peg

18. 2-succinyl-6-hydroxy-2,4-cyclohexadiene-1-carboxylate synthase, EC 4.2.99.20
   2-Succinyl-5-enolpyruvyl-6-hydroxy-3-cyclohexene-1-carboxylate → 2-Succinyl-6-hydroxy-2,4-cyclohexadiene-1-carboxylate + Pyruvate  (cytosol)
   Genes: 763922.3.1624.peg

19. O-succinylbenzoate-CoA synthase, EC 4.2.1.-
   2-Succinyl-6-hydroxy-2,4-cyclohexadiene-1-carboxylate → H2O + o-Succinylbenzoate  (cytosol)
   Genes: 763922.3.1626.peg

20. o-succinylbenzoate-CoA ligase, EC 6.2.1.26
   ATP + CoA + o-Succinylbenzoate → AMP + Diphosphate + O-Succinylbenzoyl-CoA  (cytosol)
   Genes: 763922.3.1627.peg

21. 1,4-dihydroxy-2-naphthoyl-CoA synthase
   H+ + O-Succinylbenzoyl-CoA → 1,4-Dihydroxy-2-naphthoyl-CoA + H2O  (cytosol)
   Genes: SEEM906_RS31155

22. 1,4-dihydroxy-2-naphthoyl-CoA hydrolase
   1,4-Dihydroxy-2-naphthoyl-CoA + H2O → CoA + 1,4-Dihydroxy-2-naphthoate + H+  (cytosol)
   Genes: 763922.3.4206.peg

23. 1,4-dihydroxy-2-naphthoate octaprenyltransferase
   1,4-Dihydroxy-2-naphthoate + all-trans-Octaprenyl diphosphate → 2-Demethylmenaquinone 8 + CO2 + H+ + Diphosphate  (cytosol)
   Genes: 763922.3.2892.peg

24. naphthoate synthase, EC 4.1.3.36
   O-Succinylbenzoyl-CoA → CoA + 1,4-Dihydroxy-2-naphthoate  (cytosol)
   Genes: 763922.3.1625.peg

Genes: 763922.3.3171_16.peg, 763922.3.180.peg, 763922.3.4475.peg, 763922.3.1151_1.peg, 763922.3.2892.peg, SEEM906_RS31155, 763922.3.1651_11.peg, 763922.3.1844_11.peg, 763922.3.1150_4.peg, 763922.3.1622.peg, 763922.3.4206.peg, 763922.3.181.peg, 763922.3.1625.peg, 763922.3.4467_6.peg, 763922.3.1623.peg, 763922.3.1624.peg, 763922.3.1627.peg, 763922.3.1626.peg

Subsystem: Ubiquinone and other terpenoid-quinone biosynthesis